Fatty acid elongation in an organism or community that the file does not name
Subsystem of reannotated_base_v3 (JBEI/OMG), a genome-scale metabolic model of an organism or community that the file does not name. It holds 3 reactions and 1 gene.
The model file names no subsystems; reactions are grouped by the subsystem or pathway that their identifiers have in BiGG, VMH, KEGG or MetaCyc, so a group may be only a fragment of its pathway.

1. Acyl-CoA:acetyl-CoA C-acyltransferase, EC 2.3.1.16
   Acetyl-CoA + Acyl-CoA <=> CoA + 3-Oxoacyl-CoA  (cytosol)

2. (3R)-3-Hydroxyacyl-CoA:NADP+ oxidoreductase, EC 1.1.1.330, 1.1.1.36
   NADP + (R)-3-Hydroxyacyl-CoA <=> NADPH + H+ + 3-Oxoacyl-CoA  (cytosol)
   Genes: Pd630_LPD0909020

3. (3S)-3-Hydroxyacyl-CoA hydro-lyase, EC 4.2.1.-, 4.2.1.134, 4.2.1.17, 4.2.1.74
   (S)-3-Hydroxyacyl-CoA <=> H2O + trans-2-Enoyl-CoA  (cytosol)